Bile acid metabolism in Helicobacter pylori CPY6271
Subsystem of AGORA2 Helicobacter pylori CPY6271, a genome-scale metabolic model of Helicobacter pylori CPY6271, version 2.01. It holds 3 reactions and 1 gene.
Reactions are grouped by the subsystem they have in other AGORA2 strains.

- 7alpha,12alpha-Dihydroxy-3-oxochol-4-enoate ⇌ H2O + 12alpha-Hydroxy-3-oxochola-4,6-dienoate in the cytoplasm. 7alpha,12alpha-dihydroxy-3-oxochol-4-enoate hydro-lyase, encoded by WP_000955623.1.
- Glycodeoxycholic Acid + H2O → deoxycholic acid + Glycine + H+ in the periplasm. Glycodeoxycholate hydrolysis by bile salt hydrolase (EC 3.5.1.24), periplasmatic, no gene assigned.
- H2O + Taurodeoxycholic acid → deoxycholic acid + Taurine in the periplasm. Taurodeoxycholate hydrolysis by bile salt hydrolase (EC 3.5.1.24), periplasmatic, no gene assigned.